544581.4 (emmamglass/ProbioticsAndWomensHealth): Biosynthesis of unsaturated fatty acids
Organism: Actinomyces johnsonii
3 reactions and 5 genes.
The model file names no subsystems; reactions are grouped by the subsystem or pathway that their identifiers have in BiGG, VMH, KEGG or MetaCyc, so a group may be only a fragment of its pathway.
Identifiers like cdo:CDOO_09020 are KEGG genes, often of other species, which seem to stand in for this genome's matching genes.

1. rxn07740 (rxn07740_c), EC 1.3.3.6
   (2E,6Z,9Z,12Z,15Z,18Z)-Tetracosahexa-2,6,9,12,15,18-enoyl-CoA + FADH2 => (6Z,9Z,12Z,15Z,18Z)-Tetracosapentaenoyl-CoA + FAD  (cytosol)
   Genes: cdo:CDOO_09020

2. rxn07724 (rxn07724_c), EC 1.3.3.6
   (2E,6Z,9Z,12Z,15Z,18Z,21Z)-Tetracosahepta-2,6,9,12,15,18,21-enoyl- CoA + FADH2 => (6Z,9Z,12Z,15Z,18Z,21Z)-Tetracosahexaenoyl-CoA + FAD  (cytosol)
   Genes: cdo:CDOO_09020

3. rxn07573 (rxn07573_c), EC 1.1.1.-
   3-Oxostearoyl-CoA + NADPH + H+ <=> 3-Hydroxystearoyl-CoA + NADP  (cytosol)
   Genes: psee:FRP1_20775 or avc:NCTC10951_00534 or dwd:DSCW_59060 or avc:NCTC10951_01977